CMP phosphorylation in an organism or community that the file does not name
Subsystem of C_comes_ATCC27758 (cumbof/muODE), a genome-scale metabolic model of an organism or community that the file does not name. It holds 15 reactions and 3 genes.

- ATP + 2'-Deoxy-5-hydroxymethylcytidine-5'-diphosphate <-> ADP + 2'-Deoxy-5-hydroxymethylcytidine-5'-triphosphate in the cytosol. ATP:2'-deoxy-5-hydroxymethylcytidine-5'-diphosphate phosphotransferase (EC 2.7.4.6), encoded by NZ_DS499533_1_25.
- ATP + UDP <-> ADP + UTP in the cytosol. ATP:UDP phosphotransferase (EC 2.7.4.6), encoded by NZ_DS499533_1_25.
- H+ + ATP + UMP <-> ADP + UDP in the cytosol. ATP:UMP phosphotransferase (EC 2.7.4.22, 2.7.4.14), encoded by NZ_DS499541_1_89 or NZ_DS499549_1_25.
- ATP + GDP <-> ADP + GTP in the cytosol. ATP:GDP phosphotransferase (EC 2.7.4.6), encoded by NZ_DS499533_1_25.
- ATP + NDP <-> ADP + NTP in the cytosol. ATP:nucleoside-diphosphate phosphotransferase (EC 2.7.4.6), encoded by NZ_DS499533_1_25.
- H+ + ATP + CMP -> ADP + CDP in the cytosol. ATP:CMP phosphotransferase (EC 2.7.4.22, 2.7.4.14), encoded by NZ_DS499541_1_89 or NZ_DS499549_1_25.
- ATP + CDP <-> ADP + CTP in the cytosol. ATP:CDP phosphotransferase (EC 2.7.4.6), encoded by NZ_DS499533_1_25.
- ATP + IDP <-> ADP + ITP in the cytosol. ATP:IDP phosphotransferase (EC 2.7.4.6), encoded by NZ_DS499533_1_25.
- ATP + dADP <-> ADP + dATP in the cytosol. ATP:dADP phosphotransferase (EC 2.7.4.6), encoded by NZ_DS499533_1_25.
- H+ + ATP + dCMP <-> ADP + dCDP in the cytosol. ATP:dCMP phosphotransferase (EC 2.7.4.22, 2.7.4.14), encoded by NZ_DS499541_1_89 or NZ_DS499549_1_25.
- ATP + dCDP <-> ADP + dCTP in the cytosol. ATP:dCDP phosphotransferase (EC 2.7.4.6), encoded by NZ_DS499533_1_25.
- ATP + dGDP <-> ADP + dGTP in the cytosol. ATP:dGDP phosphotransferase (EC 2.7.4.6), encoded by NZ_DS499533_1_25.
- ATP + dTDP <-> ADP + TTP in the cytosol. ATP:dTDP phosphotransferase (EC 2.7.4.6), encoded by NZ_DS499533_1_25.
- ATP + dUDP <-> ADP + dUTP in the cytosol. ATP:dUDP phosphotransferase (EC 2.7.4.6), encoded by NZ_DS499533_1_25.
- ATP + dIDP <-> ADP + dITP in the cytosol. ATP:dIDP phosphotransferase (EC 2.7.4.6), encoded by NZ_DS499533_1_25.